Model Exported from COBRA Toolbox (hongzhonglu/yeast_GEM_multi_omics_analysis), a genome-scale metabolic model of Saccharomyces cerevisiae S288C: subsystems with one or two reactions

- H+ + L-alanine + pimeloyl-CoA → 8-amino-7-oxononanoate + CO2 + CoA in the cytoplasm. 8-amino-7-oxononanoate synthase, no gene assigned. model.S(601,77) curated (PR #222)
- 8-amino-7-oxononanoate + S-adenosyl-L-methionine ⇌ 7,8-diaminononanoate + S-adenosyl-4-methylthio-2-oxobutanoate in the cytoplasm. adenosylmethionine-8-amino-7-oxononanoate transaminase, encoded by BIO3 [YNR058W].
Subsystem: Biotin metabolism

- 2 acetaldehyde → (R)-acetoin in the cytoplasm. acetaldehyde condensation, encoded by PDC6 [YGR087C] or PDC1 [YLR044C] or PDC5 [YLR134W].
- ATP + CoA + acetoacetate → acetoacetyl-CoA + AMP + diphosphate in the cytoplasm. Acetoacetate:CoA ligase (AMP-forming), no gene assigned.
Subsystem: Butanoate metabolism

- 2 acetyl-CoA ⇌ acetoacetyl-CoA + CoA in the cytoplasm. acetyl-CoA C-acetyltransferase, encoded by ERG10 [YPL028W].
- 2 acetyl-CoA ⇌ acetoacetyl-CoA + CoA in the cytoplasm. acetyl-CoA C-acetyltransferase, encoded by ERG10 [YPL028W].
Subsystem: Fatty acid degradation

- FADH2 + fumarate ⇌ FAD + H+ + succinate in the cytoplasm. soluble fumarate reductase, encoded by FRD1 [YEL047C]. model.S(601,351) curated (PR #222)
- FMNH2 + fumarate ⇌ FMN + H+ + succinate in the cytoplasm. fumarate reductase (FMN), encoded by FRD1 [YEL047C]. MetaNetX ID curated (PR #220) | alternative MetaNetX ID MNXR99636 (PR #220) | model.S(601,767) curated (PR #222)
Subsystem: Cellular response to anaerobic conditions

- 2 H+ + 2 superoxide → hydrogen peroxide + oxygen in the cytoplasm. superoxide:superoxide oxidoreductase, encoded by SOD2 [YHR008C]. added after new annotation (PR #142) | rxnDirection curated (PR #227)
- 2 H+ + 2 superoxide → hydrogen peroxide + oxygen in the cytoplasm. superoxide:superoxide oxidoreductase, encoded by SOD1 [YJR104C]. added after new annotation (PR #142) | rxnDirection curated (PR #227)
Subsystem: Superoxide metabolism

- ammonium + ATP + Peptide diphthine → AMP + diphosphate + H+ + Peptide diphthamide in the cytoplasm. diphthine:ammonia ligase (AMP-forming), encoded by DPH6 [YLR143W]. added after new annotation (PR #142)
Subsystem: Peptidyl-diphthamide biosynthetic process

- 2 H2O + NAD + D-Glucuronolactone → 3 H+ + NADH + D-Glucarate in the cytoplasm. D-Glucuronolactone:NAD+ oxidoreductase, encoded by HFD1 [YMR110C]. added after new annotation (PR #142) | rxnDirection curated (PR #227)
- H2O + NAD + 4-Trimethylammoniobutanal ⇌ 2 H+ + NADH + 4-Trimethylammoniobutanoate in the cytoplasm. 4-Trimethylammoniobutanal:NAD+ 1-oxidoreductase; 4-Trimethylammoniobutanal:NAD+ oxidoreductase, encoded by HFD1 [YMR110C]. added after new annotation (PR #142) | model.S(601,3658) curated (PR #222)
Subsystem: Ascorbate and aldarate metabolism

- H2O + NAD + 2-trans,6-trans-Farnesal ⇌ 2 H+ + NADH + Farnesoic acid in the cytoplasm. farnesal:NAD+ oxidoreductase, encoded by HFD1 [YMR110C]. added after new annotation (PR #142) | model.S(601,3668) curated (PR #222)
Subsystem: Insect hormone biosynthesis

- 2 S-adenosyl-L-methionine + Protein N6-(octanoyl)lysine + 2 Sulfur donor ⇌ 2 L-methionine + Protein N6-(lipoyl)lysine + 2 5'-Deoxyadenosine in the cytoplasm. protein N6-(octanoyl)lysine:sulfur sulfurtransferase, encoded by LIP5 [YOR196C]. added after new annotation (PR #142)
- octanoyl-ACP + 2 S-adenosyl-L-methionine + 2 Sulfur donor ⇌ 2 L-methionine + Lipoyl-[acp] + 2 5'-Deoxyadenosine in the cytoplasm. octanoyl-[acp]:sulfur sulfurtransferase, encoded by LIP5 [YOR196C]. added after new annotation (PR #142)
Subsystem: Lipoic acid metabolism

- H2O + cysteamine S-phosphate → phosphate + cysteamine in the cytoplasm. alkaline phosphatase, no gene assigned.
- oxygen + cysteamine → H+ + hypotaurine in the cytoplasm. Cysteamine:oxygen oxidoreductase, no gene assigned.
Subsystem: Taurine and hypotaurine metabolism